Pathway: Biosynthesis of unsaturated fatty acids - Escherichia coli W
KEGG pathway elw01040
Organism: Escherichia coli W (Prokaryotes > Bacteria > Enterobacteria > Escherichia)
Projected from a reference pathway through KEGG orthologs, so not all of it need apply to this organism.
Class: Metabolism > Lipid metabolism

Reactions
  Palmitoyl-CoA => Hexadecanoic acid. Palmitoyl-CoA + H2O <=> CoA + Hexadecanoic acid (R01274, EC 3.1.2.2, 3.1.2.20, 3.1.2.-). Catalysed by acyl-CoA thioesterase I: tesA (ECW_m0567); acyl-CoA thioesterase II: tesB (ECW_m0524); acyl-CoA thioesterase: yciA (ECW_m1345).
